Starch and sucrose metabolism in Vulgatibacter incomptus
Subsystem of KBase model GCF_001263175.1, a genome-scale metabolic model of Vulgatibacter incomptus. It holds 5 reactions and 6 genes.
The model file names no subsystems; reactions are grouped by the subsystem or pathway that their identifiers have in BiGG, VMH, KEGG or MetaCyc, so a group may be only a fragment of its pathway.

1. Maltose alpha-D-glucosylmutase, EC 5.4.99.16
   Maltose <-> TRHL  (cytosol)
   Genes: AKJ08_RS00900 and AKJ08_RS17965 and AKJ08_RS11070

2. ATP:alpha-D-glucose-1-phosphate adenylyltransferase, EC 2.7.7.27
   ATP + Glucose-1-phosphate <-> PPi + ADPglucose  (cytosol)
   Genes: AKJ08_RS00100

3. Amylomaltase (maltotriose), EC 2.4.1.25, 2.4.1.8, 3.2.1.20
   Maltose + Amylotriose <-> D-Glucose + Maltotetraose  (cytosol)
   Genes: AKJ08_RS08925 and AKJ08_RS17960

4. Amylomaltase (maltotetraose), EC 2.4.1.25, 2.4.1.8, 3.2.1.20
   Maltose + Maltotetraose <-> D-Glucose + Maltopentaose  (cytosol)
   Genes: AKJ08_RS08925 and AKJ08_RS17960

5. Amylomaltase (maltopentaose), EC 2.4.1.25, 2.4.1.8, 3.2.1.20
   Maltose + Maltopentaose <-> D-Glucose + Maltohexaose  (cytosol)
   Genes: AKJ08_RS08925 and AKJ08_RS17960